Pathway: Nucleotide metabolism - Heliorestis convoluta
KEGG pathway hcv01232
Organism: Heliorestis convoluta (Prokaryotes > Bacteria > Clostridia > Heliorestis)
Projected from a reference pathway through KEGG orthologs, so not all of it need apply to this organism.
Class: Pathway map

## Guanine ribonucleotide biosynthesis, IMP => GDP,GTP (module M00050, complete in this genome)
1. IMP => Xanthosine 5'-phosphate. IMP + NAD+ + H2O <=> Xanthosine 5'-phosphate + NADH + H+ (R01130, EC 1.1.1.205). Catalysed by IMP dehydrogenase: guaB (FTV88_0706).
2. Xanthosine 5'-phosphate => GMP. ATP + Xanthosine 5'-phosphate + Ammonia <=> AMP + Diphosphate + GMP (R01230, EC 6.3.5.2). Catalysed by GMP synthase (glutamine-hydrolysing): guaA (FTV88_0473), FTV88_2970. Alternatively: ATP + Xanthosine 5'-phosphate + L-Glutamine + H2O <=> AMP + Diphosphate + GMP + L-Glutamate (R01231, EC 6.3.5.2). Catalysed by GMP synthase (glutamine-hydrolysing): guaA, FTV88_2970.
3. GMP <=> GDP. ATP + GMP <=> ADP + GDP (R00332, EC 2.7.4.8). Catalysed by guanylate kinase: gmk (FTV88_1875).
4. GDP <=> GTP. ATP + GDP <=> ADP + GTP (R00330, EC 2.7.4.6). Catalysed by nucleoside-diphosphate kinase: ndkB (FTV88_2652).

## Pyrimidine ribonucleotide biosynthesis, UMP => UDP/UTP,CDP/CTP (module M00052, complete in this genome)
1. UMP <=> UDP. ATP + UMP <=> ADP + UDP (R00158, EC 2.7.4.22). Catalysed by uridylate kinase: pyrH (FTV88_2104).
2. UDP <=> UTP. ATP + UDP <=> ADP + UTP (R00156, EC 2.7.4.6). Catalysed by nucleoside-diphosphate kinase: ndkB.
3. UTP => CTP. ATP + UTP + Ammonia <=> ADP + Orthophosphate + CTP (R00571, EC 6.3.4.2). Catalysed by CTP synthase: pyrG (FTV88_0925). Alternatively: ATP + UTP + L-Glutamine + H2O <=> ADP + Orthophosphate + CTP + L-Glutamate (R00573, EC 6.3.4.2). Catalysed by CTP synthase: pyrG.
4. CTP <=> CDP. ATP + CDP <=> ADP + CTP (R00570, EC 2.7.4.6). Catalysed by nucleoside-diphosphate kinase: ndkB.

## Adenine ribonucleotide biosynthesis, IMP => ADP,ATP (module M00049, complete in this genome)
1. IMP => N6-(1,2-Dicarboxyethyl)-AMP. GTP + IMP + L-Aspartate <=> GDP + Orthophosphate + N6-(1,2-Dicarboxyethyl)-AMP (R01135, EC 6.3.4.4). Catalysed by adenylosuccinate synthase: purA (FTV88_0904).
2. N6-(1,2-Dicarboxyethyl)-AMP => AMP. N6-(1,2-Dicarboxyethyl)-AMP <=> Fumarate + AMP (R01083, EC 4.3.2.2). Catalysed by adenylosuccinate lyase: purB (FTV88_0104).
3. AMP <=> ADP. ATP + AMP <=> 2 ADP (R00127, EC 2.7.4.3). Catalysed by adenylate kinase: adk (FTV88_3091).
4. ADP <=> ATP. ATP + NDP <=> ADP + Nucleoside triphosphate (R00331, EC 2.7.4.6). Catalysed by nucleoside-diphosphate kinase: ndkB.

## Deoxyribonucleotide biosynthesis, ADP/GDP/CDP/UDP => dATP/dGTP/dCTP/dUTP (module M00053, partly present)
1. ADP => dADP. Reaction R02017. No gene is listed for this step.
2. dADP <=> dATP. ATP + dADP <=> ADP + dATP (R01137, EC 2.7.4.6). Catalysed by nucleoside-diphosphate kinase: ndkB.
3. New starting compound: GDP => dGDP. Reaction R02019. No gene is listed for this step.
4. dGDP <=> dGTP. ATP + dGDP <=> ADP + dGTP (R01857, EC 2.7.4.6). Catalysed by nucleoside-diphosphate kinase: ndkB.
5. New starting compound: CDP => dCDP. Reaction R02024. No gene is listed for this step.
6. dCDP <=> dCTP. ATP + dCDP <=> ADP + dCTP (R02326, EC 2.7.4.6). Catalysed by nucleoside-diphosphate kinase: ndkB.
7. New starting compound: UDP <=> dUDP. Reaction R02018. No gene is listed for this step.
8. dUDP <=> dUTP. ATP + dUDP <=> ADP + dUTP (R02331, EC 2.7.4.6). Catalysed by nucleoside-diphosphate kinase: ndkB.

## Pyrimidine deoxyribonucleotide biosynthesis, UDP => dTTP (module M00938, partly present)
1. UDP <=> dUDP. Reaction R02018. No gene is listed for this step.
2. dUDP <=> dUTP. Reaction R02331 (ndkB), as in step 8 of module M00053.
3. dUTP => dUMP. dUTP + H2O <=> dUMP + Diphosphate (R02100, EC 3.6.1.23). Catalysed by dUTP diphosphatase: FTV88_1577.
4. dUMP => dTMP. Reaction R02101 or R06613. No gene is listed for this step.
5. dTMP => dTDP. ATP + dTMP <=> ADP + dTDP (R02094, EC 2.7.4.9). Catalysed by dTMP kinase: tmk (FTV88_2581).
6. dTDP <=> dTTP. ATP + dTDP <=> ADP + dTTP (R02093, EC 2.7.4.6). Catalysed by nucleoside-diphosphate kinase: ndkB.

## Adenine ribonucleotide degradation, AMP => Urate (module M00958, partly present)
1. AMP => IMP. Reaction R00181. No gene is listed for this step.
2. IMP => Inosine. IMP + H2O <=> Inosine + Orthophosphate (R01126, EC 3.1.3.5). Catalysed by 5'/3'-nucleotidase: surE (FTV88_2169).
3. From the substrate of step 1: AMP => Adenosine. AMP + H2O <=> Adenosine + Orthophosphate (R00183, EC 3.1.3.5). Catalysed by 5'/3'-nucleotidase: surE.
4. Adenosine => Inosine. Adenosine + H2O <=> Inosine + Ammonia (R01560, EC 3.5.4.4). Catalysed by purine-nucleoside/S-methyl-5'-thioadenosine phosphorylase / adenosine deaminase: pgeF (FTV88_1834).
5. Inosine <=> Hypoxanthine. Inosine + Orthophosphate <=> Hypoxanthine + alpha-D-Ribose 1-phosphate (R01863, EC 2.4.2.1). Catalysed by purine-nucleoside/S-methyl-5'-thioadenosine phosphorylase / adenosine deaminase: pgeF.
6. Hypoxanthine => Xanthine. Reaction R01768 or R01769. No gene is listed for this step.
7. Xanthine => Urate. Reaction R02103 or R02107. No gene is listed for this step.

## Guanine ribonucleotide degradation, GMP => Urate (module M00959, partly present)
1. GMP => Guanosine. GMP + H2O <=> Guanosine + Orthophosphate (R01227, EC 3.1.3.5). Catalysed by 5'/3'-nucleotidase: surE.
2. Guanosine <=> Guanine. Guanosine + Orthophosphate <=> Guanine + alpha-D-Ribose 1-phosphate (R02147, EC 2.4.2.1). Catalysed by purine-nucleoside/S-methyl-5'-thioadenosine phosphorylase / adenosine deaminase: pgeF.
3. Guanine => Xanthine. Reaction R01676. No gene is listed for this step.
4. Xanthine => Urate. Reaction R02103 or R02107. No gene is listed for this step.

## Further reactions
Adenine => Hypoxanthine. Adenine + H2O <=> Hypoxanthine + Ammonia (R01244, EC 3.5.4.2). Catalysed by adenine deaminase: ade (FTV88_2916).
Hypoxanthine => IMP. IMP + Diphosphate <=> Hypoxanthine + 5-Phospho-alpha-D-ribose 1-diphosphate (R01132, EC 2.4.2.8). Catalysed by hypoxanthine phosphoribosyltransferase: hpt (FTV88_0474).
dGTP => Deoxyguanosine. dGTP + H2O <=> Deoxyguanosine + Triphosphate (R01856, EC 3.1.5.1). Catalysed by dGTPase: FTV88_1690, FTV88_1953.
dGMP => Deoxyguanosine. dGMP + H2O <=> Deoxyguanosine + Orthophosphate (R01968, EC 3.1.3.5). Catalysed by 5'/3'-nucleotidase: surE.
Guanine => GMP. GMP + Diphosphate <=> Guanine + 5-Phospho-alpha-D-ribose 1-diphosphate (R01229, EC 2.4.2.8). Catalysed by hypoxanthine phosphoribosyltransferase: hpt.
dGMP <=> dGDP. ATP + dGMP <=> ADP + dGDP (R02090, EC 2.7.4.8). Catalysed by guanylate kinase: gmk.
Uracil => UMP. UMP + Diphosphate <=> Uracil + 5-Phospho-alpha-D-ribose 1-diphosphate (R00966, EC 2.4.2.9). Catalysed by uracil phosphoribosyltransferase: upp (FTV88_0945); pyrimidine operon attenuation protein / uracil phosphoribosyltransferase: pyrR (FTV88_1862).
UMP => Uridine. UMP + H2O <=> Uridine + Orthophosphate (R00963, EC 3.1.3.5). Catalysed by 5'/3'-nucleotidase: surE.
Uridine => UMP. ATP + Uridine <=> ADP + UMP (R00964, EC 2.7.1.48). Catalysed by uridine kinase: FTV88_1106.
Uridine => UMP. GTP + Uridine <=> GDP + UMP (R00968, EC 2.7.1.48). Catalysed by uridine kinase: FTV88_1106.
Uridine <=> Uracil. Uridine + Orthophosphate <=> Uracil + alpha-D-Ribose 1-phosphate (R01876, EC 2.4.2.2). Catalysed by pyrimidine-nucleoside phosphorylase: pdp (FTV88_0344).
CMP => Cytidine. CMP + H2O <=> Cytidine + Orthophosphate (R00511, EC 3.1.3.5). Catalysed by 5'/3'-nucleotidase: surE.
Cytidine => CMP. ATP + Cytidine <=> ADP + CMP (R00513, EC 2.7.1.48). Catalysed by uridine kinase: FTV88_1106.
CMP <=> CDP. ATP + CMP <=> ADP + CDP (R00512, EC 2.7.4.25). Catalysed by CMP/dCMP kinase: cmk (FTV88_1636).
Cytidine => CMP. GTP + Cytidine <=> GDP + CMP (R00517, EC 2.7.1.48). Catalysed by uridine kinase: FTV88_1106.
Cytidine => Uridine. Cytidine + H2O <=> Uridine + Ammonia (R01878, EC 3.5.4.5). Catalysed by cytidine deaminase: FTV88_1793.
Cytidine <=> Cytosine. Cytidine + Orthophosphate <=> Cytosine + alpha-D-Ribose 1-phosphate (R02296, EC 2.4.2.2). Catalysed by pyrimidine-nucleoside phosphorylase: pdp.
dCMP => dUMP. dCMP + H2O <=> dUMP + Ammonia (R01663, EC 3.5.4.12). Catalysed by dCMP deaminase: FTV88_0946.
dUMP => dUDP. ATP + dUMP <=> ADP + dUDP (R02098, EC 2.7.4.9). Catalysed by dTMP kinase: tmk.
dUMP => Deoxyuridine. dUMP + H2O <=> Deoxyuridine + Orthophosphate (R02102, EC 3.1.3.5). Catalysed by 5'/3'-nucleotidase: surE.
dCMP => Deoxycytidine. dCMP + H2O <=> Deoxycytidine + Orthophosphate (R01664, EC 3.1.3.5). Catalysed by 5'/3'-nucleotidase: surE.
dCMP <=> dCDP. ATP + dCMP <=> ADP + dCDP (R01665, EC 2.7.4.25). Catalysed by CMP/dCMP kinase: cmk.
Deoxycytidine => Deoxyuridine. Deoxycytidine + H2O <=> Deoxyuridine + Ammonia (R02485, EC 3.5.4.5). Catalysed by cytidine deaminase: FTV88_1793.
dTMP => Thymidine. dTMP + H2O <=> Thymidine + Orthophosphate (R01569, EC 3.1.3.5). Catalysed by 5'/3'-nucleotidase: surE.
Thymidine <=> Thymine. Thymidine + Orthophosphate <=> Thymine + 2-Deoxy-D-ribose 1-phosphate (R01570, EC 2.4.2.2). Catalysed by pyrimidine-nucleoside phosphorylase: pdp.
dTTP => dTMP. dTTP + H2O <=> dTMP + Diphosphate (R11323, EC 3.6.1.-). Catalysed by nucleoside triphosphate pyrophosphatase: FTV88_1117.
Adenosine <=> Adenine. Adenosine + Orthophosphate <=> Adenine + alpha-D-Ribose 1-phosphate (R01561, EC 2.4.2.1). Catalysed by purine-nucleoside/S-methyl-5'-thioadenosine phosphorylase / adenosine deaminase: pgeF.
Xanthine => Xanthosine 5'-phosphate. Xanthosine 5'-phosphate + Diphosphate <=> Xanthine + 5-Phospho-alpha-D-ribose 1-diphosphate (R02142, EC 2.4.2.8). Catalysed by hypoxanthine phosphoribosyltransferase: hpt.
Xanthosine 5'-phosphate => Xanthosine. Xanthosine 5'-phosphate + H2O <=> Xanthosine + Orthophosphate (R02719, EC 3.1.3.5). Catalysed by 5'/3'-nucleotidase: surE.
ATP => dATP. ATP + Formate <=> dATP + CO2 + H2O (R11634, EC 1.1.98.6). Catalysed by ribonucleoside-triphosphate reductase (formate): FTV88_1575, FTV88_1832.
GTP => dGTP. GTP + Formate <=> dGTP + CO2 + H2O (R11633, EC 1.1.98.6). Catalysed by ribonucleoside-triphosphate reductase (formate): FTV88_1575, FTV88_1832.
UTP => UMP. UTP + H2O <=> UMP + Diphosphate (R00662, EC 3.6.1.-). Catalysed by nucleoside triphosphate pyrophosphatase: FTV88_1117.
UTP => dUTP. UTP + Formate <=> dUTP + CO2 + H2O (R11635, EC 1.1.98.6). Catalysed by ribonucleoside-triphosphate reductase (formate): FTV88_1575, FTV88_1832.
CTP => CMP. CTP + H2O <=> CMP + Diphosphate (R00515, EC 3.6.1.-). Catalysed by nucleoside triphosphate pyrophosphatase: FTV88_1117.
CTP => dCTP. CTP + Formate <=> dCTP + CO2 + H2O (R11636, EC 1.1.98.6). Catalysed by ribonucleoside-triphosphate reductase (formate): FTV88_1575, FTV88_1832.
XTP => Xanthosine 5'-phosphate. XTP + H2O <=> Xanthosine 5'-phosphate + Diphosphate (R02720, EC 3.6.1.66). Catalysed by XTP/dITP diphosphohydrolase: rdgB (FTV88_3310).
dIDP <=> dITP. ATP + dIDP <=> ADP + dITP (R03530, EC 2.7.4.6). Catalysed by nucleoside-diphosphate kinase: ndkB.
dITP => 2'-Deoxyinosine 5'-phosphate. dITP + H2O <=> 2'-Deoxyinosine 5'-phosphate + Diphosphate (R03531, EC 3.6.1.66). Catalysed by XTP/dITP diphosphohydrolase: rdgB.
2'-Deoxyinosine 5'-phosphate => Deoxyinosine. 2'-Deoxyinosine 5'-phosphate + H2O <=> Deoxyinosine + Orthophosphate (R12958, EC 3.1.3.5). Catalysed by 5'/3'-nucleotidase: surE.
IDP <=> ITP. ATP + IDP <=> ADP + ITP (R00722, EC 2.7.4.6). Catalysed by nucleoside-diphosphate kinase: ndkB.
dAMP <=> dADP. ATP + dAMP <=> ADP + dADP (R01547, EC 2.7.4.3). Catalysed by adenylate kinase: adk.
dAMP => Deoxyadenosine. dAMP + H2O <=> Deoxyadenosine + Orthophosphate (R02088, EC 3.1.3.5). Catalysed by 5'/3'-nucleotidase: surE.

## Modules complete in this genome
Adenine ribonucleotide biosynthesis, IMP => ADP,ATP (M00049)
Guanine ribonucleotide biosynthesis, IMP => GDP,GTP (M00050)
Pyrimidine ribonucleotide biosynthesis, UMP => UDP/UTP,CDP/CTP (M00052)
